Gallimonas_sp944367465_corn_gapFilled_adapted (ParkinsonLab/Chicken_microbiome): pyruvate fermentation to ethanol III
Organism: an organism or community that the file does not name
4 reactions and 4 genes.

1. acetaldehyde:NAD+ oxidoreductase (CoA-acetylating), EC 1.2.1.10
   NAD + CoA + Acetaldehyde <=> H+ + NADH + Acetyl-CoA  (cytosol)
   Genes: k141_272_953_3544
   KEGG R00228; MetaNetX MNXR95210

2. Glycerol:NAD+ oxidoreductase, EC 1.1.1.21, 1.1.1.139
   NAD + Glycerol <=> H+ + NADH + D-Glyceraldehyde  (cytosol)
   Genes: k141_272_953_3535 or k141_362_1082_270
   KEGG R01036; MetaNetX MNXR95709

3. butanal:NAD+ oxidoreductase (CoA-acylating), EC 1.2.1.57
   NAD + CoA + Butanal <=> H+ + NADH + Butyryl-CoA  (cytosol)
   Genes: k141_272_953_3535
   KEGG R01172; MetaNetX MNXR96320

4. Propane-1,3-diol:NAD+ 1-oxidoreductase, EC 1.1.1.202
   H+ + NADH + Propanal <=> NAD + Optal  (cytosol)
   Genes: k141_104_2470_3609 or k141_272_953_3535
   KEGG R02377; MetaNetX MNXR95727

Genes: k141_272_953_3544, k141_272_953_3535, k141_362_1082_270, k141_104_2470_3609